Cardiolipin Biosynthesis CL(i-12:0/i-22:0/i-22:0/i-12:0) (SMP0054586, PW055494)

Organism: Homo sapiens
Category: Disease

Summary
Cardiolipin (CL) is an important component of the inner mitochondrial membrane where it constitutes about 20% of the total lipid composition. It is essential for the optimal function of numerous enzymes that are involved in mitochondrial energy metabolism. (Wikipedia) Cardiolipin biosynthesis occurs mainly in the mitochondria, but there also exists an alternative synthesis route for CDP-diacylglycerol that takes place in the endoplasmic reticulum. This second route may supplement this pathway. All membrane-localized enzymes are coloured dark green in the image. First, dihydroxyacetone phosphate (or glycerone phosphate) from glycolysis is used by the cytosolic enzyme glycerol-3-phosphate dehydrogenase [NAD(+)] to synthesize sn-glycerol 3-phosphate. Second, the mitochondrial outer membrane enzyme glycerol-3-phosphate acyltransferase esterifies an acyl-group to the sn-1 position of sn-glycerol 3-phosphate to form 1-acyl-sn-glycerol 3-phosphate (lysophosphatidic acid or LPA). Third, the enzyme 1-acyl-sn-glycerol-3-phosphate acyltransferase converts LPA into phosphatidic acid (PA or 1,2-diacyl-sn-glycerol 3-phosphate) by esterifying an acyl-group to the sn-2 position of the glycerol backbone. PA is then transferred to the inner mitochondrial membrane to continue cardiolipin synthesis. Fourth, magnesium-dependent phosphatidate cytidylyltransferase catalyzes the conversion of PA into CDP-diacylglycerol. Fifth, CDP-diacylglycerol--glycerol-3-phosphate 3-phosphatidyltransferase synthesizes phosphatidylglycerophosphate (PGP). Sixth, phosphatidylglycerophosphatase and protein-tyrosine phosphatase dephosphorylates PGP to form phosphatidylglycerol (PG). Last, cardiolipin synthase catalyzes the synthesis of cardiolipin by transferring a phosphatidyl group from a second CDP-diacylglycerol to PG. It requires a divalent metal cation cofactor. Newly synthesized cardiolipins undergo remodeling, a process carried out by the enzyme tafazzin. A mutated tafazzin gene disrupts this post-synthetic remodeling and causes Barth syndrome (BTHS), an X-linked human disease (PMID: 16973164). BTHS patients seem to lack acyl specificity and consequently, many potential cardiolipin species can exist (PMID: 16226238).

Proteins
Phosphatidate cytidylyltransferase 2 (CDS2, O95674); Cardiolipin synthase (CRLS1, Q9UJA2); CDP-diacylglycerol--glycerol-3-phosphate 3-phosphatidyltransferase, mitochondrial (PGS1, Q32NB8); Glycerol-3-phosphate acyltransferase 1, mitochondrial (GPAM, Q9HCL2); Glycerol-3-phosphate dehydrogenase [NAD(+)], cytoplasmic (GPD1, P21695); Phosphatidylglycerophosphatase and protein-tyrosine phosphatase 1 (PTPMT1, Q8WUK0); 1-acyl-sn-glycerol-3-phosphate acyltransferase epsilon (AGPAT5, Q9NUQ2)

Metabolites
CDP-DG(i-12:0/i-22:0); CDP-DG(i-22:0/i-12:0); CL(i-12:0/i-22:0/i-22:0/i-12:0); Coenzyme A; Cytidine monophosphate; Cytidine triphosphate; Dihydroxyacetone phosphate; Glycerol 3-phosphate; Hydrogen Ion; Isodocosanoyl-CoA; Isododecanoyl-CoA; LPA(i-12:0/0:0); NAD; NADH; PA(i-12:0/i-22:0); PG(i-12:0/i-22:0); PGP(i-12:0/i-22:0); Phosphate; Pyrophosphate; Water

Reactions
1. NADH + Dihydroxyacetone phosphate + Hydrogen Ion => NAD + Glycerol 3-phosphate; catalysed by Glycerol-3-phosphate dehydrogenase [NAD(+)], cytoplasmic (GPD1)
2. Isododecanoyl-CoA + Glycerol 3-phosphate => Coenzyme A + LPA(i-12:0/0:0); catalysed by Glycerol-3-phosphate acyltransferase 1, mitochondrial (GPAM)
3. LPA(i-12:0/0:0) + Isodocosanoyl-CoA => Coenzyme A + PA(i-12:0/i-22:0); catalysed by 1-acyl-sn-glycerol-3-phosphate acyltransferase epsilon (AGPAT5)
4. PA(i-12:0/i-22:0) + Cytidine triphosphate => CDP-DG(i-12:0/i-22:0) + Pyrophosphate; catalysed by Phosphatidate cytidylyltransferase 2 (CDS2); EC 2.7.7.41
5. CDP-DG(i-12:0/i-22:0) + Glycerol 3-phosphate => Cytidine monophosphate + PGP(i-12:0/i-22:0); catalysed by CDP-diacylglycerol--glycerol-3-phosphate 3-phosphatidyltransferase, mitochondrial (PGS1); EC 2.7.8.5
6. Water + PGP(i-12:0/i-22:0) => PG(i-12:0/i-22:0) + Phosphate; catalysed by Phosphatidylglycerophosphatase and protein-tyrosine phosphatase 1 (PTPMT1)
7. PG(i-12:0/i-22:0) + CDP-DG(i-22:0/i-12:0) => Cytidine monophosphate + CL(i-12:0/i-22:0/i-22:0/i-12:0); catalysed by Cardiolipin synthase (CRLS1)

Linked pathways
Glycolysis via Dihydroxyacetone phosphate

References
PMID 16678169, PMID 21173190, PMID 22409430, PMID 18238778, PMID 16460752, PMID 24549054, PMID 7772607, PMID 14702039, PMID 17974005